One subsystem of Generated from BioCyc Pathway/Genome Database (bernardnguyen/RetSynth), a genome-scale metabolic model of an organism or community that the file does not name: 15 reactions and 9 genes.

reaction | equation | compartment | EC | gene rule | PMID
2-Isopentenyl-diphosphate:ATP delta2-isopentenyltransferase | H+ + dimethylallyl diphosphate + ATP → N6-(delta2-isopentenyl)-adenosine 5'-triphosphate + diphosphate | CCO-CYTOSOL | 2.5.1.112 | AT4G24650 | -
rxn11509 | N6-(delta2-isopentenyl)-adenosine 5'-triphosphate + H2O + NADP+ → trans-zeatin riboside triphosphate + NADPH + H+ | CCO-CYTOSOL | - | (AT1G67110) or (AT5G38450) | -
rxn07852 | trans-zeatin riboside triphosphate + H2O → 2 H+ + trans-zeatin riboside diphosphate + phosphate | CCO-CYTOSOL | - | - | -
rxn11694 | trans-zeatin riboside diphosphate + H2O → H+ + trans-zeatin riboside monophosphate + phosphate | CCO-CYTOSOL | - | - | -
RXN-4314-CPD-4206/WATER//CPD-4210/CPD-15318.35. | trans-zeatin riboside monophosphate + H2O → trans-zeatin + alpha-D-ribose 5-phosphate | CCO-CYTOSOL | - | G-12015 | -
RXN-4314-CPD-4206/WATER//CPD-4210/CPD-16551.35. | trans-zeatin riboside monophosphate + H2O → trans-zeatin + beta-D-ribose 5-phosphate | CCO-CYTOSOL | - | G-12015 | -
RXN-4314 | trans-zeatin riboside monophosphate + H2O → trans-zeatin + D-ribofuranose 5-phosphate | CCO-CYTOSOL | - | G-12015 | -
2-Isopentenyl-diphosphate:ADP delta2-isopentenyltransferase | dimethylallyl diphosphate + ADP → N6-(delta2-isopentenyl)-adenosine 5'-diphosphate + diphosphate | CCO-CYTOSOL | 2.5.1.112 | (AT3G23630) or (AT4G24650) | -
rxn07843 | N6-(delta2-isopentenyl)-adenosine 5'-diphosphate + H2O + NADP+ → trans-zeatin riboside diphosphate + NADPH + H+ | CCO-CYTOSOL | - | (AT1G67110) or (AT5G38450) | -
2-Isopentenyl-diphosphate:AMP delta2-isopentenyltransferase | dimethylallyl diphosphate + AMP → N6-(delta2-isopentenyl)-adenosine 5'-monophosphate + diphosphate | CCO-CYTOSOL | 2.5.1.27 | (AT3G19160) or (AT3G23630) or (AT1G68460) or (AT3G63110) or (AT5G19040) | -
rxn11693 | N6-(delta2-isopentenyl)-adenosine 5'-monophosphate + H2O + NADP+ → trans-zeatin riboside monophosphate + NADPH + H+ | CCO-CYTOSOL | - | (AT1G67110) or (AT5G38450) | -
RXN-4313-CPD-4205/WATER//CPD-15318/CPD-4209.35. | N6-(delta2-isopentenyl)-adenosine 5'-monophosphate + H2O → alpha-D-ribose 5-phosphate + N6-dimethylallyladenine | CCO-CYTOSOL | 3.2.2.- | G-12015 | -
rxn07857 | N6-dimethylallyladenine + H2O + an oxidized electron acceptor → trans-zeatin + a reduced electron acceptor | CCO-CYTOSOL | - | - | -
RXN-4313-CPD-4205/WATER//CPD-16551/CPD-4209.35. | N6-(delta2-isopentenyl)-adenosine 5'-monophosphate + H2O → beta-D-ribose 5-phosphate + N6-dimethylallyladenine | CCO-CYTOSOL | 3.2.2.- | G-12015 | -
N6-(delta2-isopentenyl)-adenosine 5'-monophosphate phosphoribohydrolase | N6-(delta2-isopentenyl)-adenosine 5'-monophosphate + H2O → D-ribofuranose 5-phosphate + N6-dimethylallyladenine | CCO-CYTOSOL | 3.2.2.- | G-12015 | -

Genes: AT4G24650, AT1G67110, AT5G38450, AT3G23630, G-12015, AT3G19160, AT1G68460, AT3G63110, AT5G19040

Subsystem: trans-zeatin biosynthesis